One subsystem of EMBL GEMs Lactobacillus rhamnosus GG GG ATCC 53103, a genome-scale metabolic model of Lactobacillus rhamnosus GG GG ATCC 53103: 4 reactions and 7 genes.
The model file names no subsystems; reactions are grouped by the subsystem or pathway that their identifiers have in BiGG, VMH, KEGG or MetaCyc, so a group may be only a fragment of its pathway.

reaction | equation | compartment | EC | gene rule | PMID
Methylglyoxal synthase | Dihydroxyacetone phosphate -> Methylglyoxal + Phosphate | cytosol | 4.2.3.3 | WP_005713716.1 (can also be spontaneous) | -
Aldose reductase (methylglyoxal) | H+ + Methylglyoxal + NADPH -> Acetol + NADP+ | cytosol | 1.1.1.- | EL173_RS03040 [WP_005684180_1] or WP_005691959.1 or WP_005717289.1 | -
Lactoylglutathione lyase | Reduced glutathione + Methylglyoxal -> (R)-S-Lactoylglutathione | cytosol | 4.4.1.5 | WP_014569721.1 | -
Hydroxyacylglutathione hydrolase | H2O + (R)-S-Lactoylglutathione -> Reduced glutathione + H+ + D-Lactate | cytosol | 3.1.2.6 | WP_014569667.1 or EL173_RS14415 [WP_024305740_1] | -

Subsystem: Methylglyoxal Metabolism